Arginine and proline metabolism in Clostridium innocuum 2959
Subsystem of EMBL GEMs Clostridium innocuum 2959, a genome-scale metabolic model of Clostridium innocuum 2959. It holds 21 reactions and 18 genes.
The model file names no subsystems; reactions are grouped by the subsystem or pathway that their identifiers have in BiGG, VMH, KEGG or MetaCyc, so a group may be only a fragment of its pathway.

- N2-Acetyl-L-ornithine + H2O -> Acetate + Ornithine in the cytosol. Acetylornithine deacetylase (EC 3.5.1.16), no gene assigned.
- Carbamoyl phosphate + Ornithine <-> L-Citrulline + H+ + Phosphate in the cytosol. Ornithine carbamoyltransferase (EC 2.1.3.3), encoded by WP_002611409.1.
- L-Aspartate + ATP + L-Citrulline -> AMP + N(omega)-(L-Arginino)succinate + H+ + Diphosphate in the cytosol. Argininosuccinate synthase (EC 6.3.4.5), encoded by WP_002611420.1.
- N(omega)-(L-Arginino)succinate <-> L-Arginine + Fumarate in the cytosol. Argininosuccinate lyase (EC 4.3.2.1), encoded by WP_002611419.1.
- 2 ATP + L-Glutamine + H2O + Bicarbonate -> 2 ADP + Carbamoyl phosphate + L-Glutamate + 2 H+ + Phosphate in the cytosol. Carbamoyl-phosphate synthase (glutamine-hydrolysing) (EC 6.3.5.5), encoded by WP_002611421.1 or (WP_002610586.1 and WP_002610602.1) or (WP_002610602.1 and WP_038274644.1).
- Acetyl-CoA + L-Glutamate -> N-Acetyl-L-glutamate + Coenzyme A + H+ in the cytosol. N-acetylglutamate synthase (EC 2.3.1.1), encoded by WP_002611415.1.
- N-Acetyl-L-glutamate + ATP -> N-Acetyl-L-glutamyl 5-phosphate + ADP in the cytosol. Acetylglutamate kinase (EC 2.7.2.8), encoded by WP_002611413.1.
- N-Acetyl-L-glutamate 5-semialdehyde + Nicotinamide adenine dinucleotide phosphate + Phosphate <-> N-Acetyl-L-glutamyl 5-phosphate + H+ + Nicotinamide adenine dinucleotide phosphate - reduced in the cytosol. N-acetyl-g-glutamyl-phosphate reductase (EC 1.2.1.38), encoded by WP_002611417.1.
- N2-Acetyl-L-ornithine + 2-Oxoglutarate <-> N-Acetyl-L-glutamate 5-semialdehyde + L-Glutamate in the cytosol. Acetylornithine transaminase (EC 2.6.1.11), encoded by WP_002611411.1.
- ATP + L-Glutamate -> ADP + L-Glutamate 5-phosphate in the cytosol. Glutamate 5-kinase (EC 2.7.2.11), encoded by WP_002609807.1.
- L-Glutamate 5-phosphate + H+ + Nicotinamide adenine dinucleotide phosphate - reduced -> L-Glutamate 5-semialdehyde + Nicotinamide adenine dinucleotide phosphate + Phosphate in the cytosol. Glutamate-5-semialdehyde dehydrogenase (EC 1.2.1.41), encoded by WP_002609805.1.
- L-Glutamate 5-semialdehyde -> 1-Pyrroline-5-carboxylate + H+ + H2O in the cytosol. L-glutamate 5-semialdehyde dehydratase (spontaneous), spontaneous (no gene).
- 1-Pyrroline-5-carboxylate + 2 H+ + Nicotinamide adenine dinucleotide phosphate - reduced -> Nicotinamide adenine dinucleotide phosphate + L-Proline in the cytosol. Pyrroline-5-carboxylate reductase (EC 1.5.1.2), encoded by WP_002609821.1 or WP_081615992.1.
- 1-Pyrroline-5-carboxylate + 2 H+ + Nicotinamide adenine dinucleotide - reduced -> Nicotinamide adenine dinucleotide + L-Proline in the cytosol. Pyrroline-5-carboxylate reductase(nadh) (EC 1.5.99.8), encoded by WP_002609821.1 or WP_081615992.1.
- L-Glutamate + 2-keto-4-methylthiobutyrate -> 2-Oxoglutarate + L-Methionine in the cytosol. 2-keto-4-methylthiobutyrate transamination (EC 2.6.1.5, 2.6.1.57), no gene assigned.
- 2-Oxoglutarate + Putrescine -> 4-Aminobutanal + L-Glutamate in the cytosol. Putrescine Transaminase (EC 2.6.1.82), no gene assigned.
- 4-Aminobutanal + H2O + Nicotinamide adenine dinucleotide -> 4-Aminobutanoate + 2 H+ + Nicotinamide adenine dinucleotide - reduced in the cytosol. Aminobutyraldehyde dehydrogenase (EC 1.2.1.3), encoded by WP_002608397.1.
- 5-Methylthio-D-ribose + ATP -> ADP + H+ + 5-Methylthio-5-deoxy-D-ribose 1-phosphate in the cytosol. 5-methylthioribose kinase (EC 2.7.1.100), encoded by WP_002606065.1.
- 5-Methylthio-5-deoxy-D-ribose 1-phosphate <-> 5-Methylthio-5-deoxy-D-ribulose 1-phosphate in the cytosol. 5-methylthioribose-1-phosphate isomerase (EC 5.3.1.23), encoded by WP_002606064.1.
- 5-Methylthio-5-deoxy-D-ribulose 1-phosphate -> H2O + 2,3-diketo-5-methylthio-1-phosphopentane in the cytosol. 5-Methylthio-5-deoxy-D-ribulose 1-phosphate dehydratase (EC 4.2.1.109), no gene assigned.
- 3 H2O + 2 Nicotinamide adenine dinucleotide + 2,3-diketo-5-methylthio-1-phosphopentane -> Formate + 4 H+ + 2 Nicotinamide adenine dinucleotide - reduced + Phosphate + 2-keto-4-methylthiobutyrate in the cytosol. 2,3-diketo-5-methylthio-1-phosphopentane degradation reaction, no gene assigned.

Genes: WP_002608397.1, WP_002611413.1, WP_002611415.1, WP_002611411.1, WP_002611417.1, WP_002611419.1, WP_002611420.1, WP_002611421.1, WP_002610586.1, WP_002610602.1, WP_038274644.1, WP_002609805.1, WP_002609807.1, WP_002606064.1, WP_002606065.1, WP_002611409.1, WP_002609821.1, WP_081615992.1